One subsystem of AGORA2 Providencia alcalifaciens PAL 1, a genome-scale metabolic model of Providencia alcalifaciens PAL 1, version 2.01: 14 reactions and 10 genes.
Reactions are grouped by the subsystem they have in other AGORA2 strains.

- D-Erythrose 4-phosphate + H2O + NAD+ <-> 4-Phospho-D-erythronate + 2 H+ + NADH in the cytoplasm. Erythrose 4-phosphate dehydrogenase (EC 1.2.1.72), encoded by HMPREF1566_RS08525.
- 4-Phospho-D-erythronate + NAD+ <-> H+ + NADH + 2-Oxo-3-hydroxy-4-phosphobutanoate in the cytoplasm. Erythronate 4-phosphate (4per) dehydrogenase (EC 1.1.1.290), encoded by HMPREF1566_RS01320.
- L-glutamate + 2-Oxo-3-hydroxy-4-phosphobutanoate <-> 2-Oxoglutarate + O-Phospho-4-hydroxy-L-threonine in the cytoplasm. O-Phospho-4-hydroxy-L-threonine:2-oxoglutarate aminotransferase (EC 2.6.1.52), encoded by HMPREF1566_RS07190.
- H2O + O-Phospho-4-hydroxy-L-threonine -> 4-Hydroxy-L-threonine + phosphate in the cytoplasm. 4-Hydroxy-L-threonine synthase (EC 4.2.3.1), encoded by HMPREF1566_RS07970.
- NAD+ + O-Phospho-4-hydroxy-L-threonine <-> 2-Amino-3-oxo-4-phosphonooxybutyrate + H+ + NADH in the cytoplasm. NAD-dependent threonine 4-phosphate dehydrogenase (EC 1.1.1.262), encoded by HMPREF1566_RS17420.
- NAD+ + O-Phospho-4-hydroxy-L-threonine <-> 3-Amino-2-oxopropyl phosphate + CO2 + NADH in the cytoplasm. 4-(phosphonooxy)threonine:NAD oxidoreductase, encoded by HMPREF1566_RS17420.
- 3-Amino-2-oxopropyl phosphate + 1-deoxy-D-xylulose 5-phosphate -> 2 H2O + H+ + Pyridoxine 5-phosphate + phosphate in the cytoplasm. pyridoxine 5-phosphate synthase (EC 2.6.99.2), encoded by HMPREF1566_RS00745.
- O2 + Pyridoxine 5-phosphate -> Hydrogen peroxide + Pyridoxal 5-phosphate in the cytoplasm. Pyridoxine 5-Phosphate Oxidase (EC 1.4.3.5), encoded by HMPREF1566_RS05500.
- H2O + Pyridoxal 5-phosphate -> phosphate + Pyridoxal in the cytoplasm. Pyridoxal 5-Phosphate Phosphatase (EC 3.1.3.74), encoded by HMPREF1566_RS00275.
- ATP + Pyridoxal -> ADP + H+ + Pyridoxal 5-phosphate in the cytoplasm. Pyridoxal Kinase (EC 2.7.1.35), encoded by HMPREF1566_RS04375 or HMPREF1566_RS05490.
- NAD+ + Pyridoxine 5-phosphate -> H+ + NADH + Pyridoxal 5-phosphate in the cytoplasm. pyridoxine 5-phosphate oxidase (anaerboic (EC 1.4.3.5), no gene assigned.
- ATP + Pyridoxamine -> ADP + H+ + Pyridoxamine 5-phosphate in the cytoplasm. Pyridoxamine Kinase (EC 2.7.1.35), encoded by HMPREF1566_RS04375 or HMPREF1566_RS05490.
- H2O + O2 + Pyridoxamine 5-phosphate -> Hydrogen peroxide + Ammonium + Pyridoxal 5-phosphate in the cytoplasm. Pyridoxamine 5-Phosphate Oxidase (EC 1.4.3.5), encoded by HMPREF1566_RS05500.
- ATP + Pyridoxine -> ADP + H+ + Pyridoxine 5-phosphate in the cytoplasm. Pyridoxine Kinase (EC 2.7.1.35), encoded by HMPREF1566_RS05490 or HMPREF1566_RS04375.

Genes: HMPREF1566_RS07970, HMPREF1566_RS08525, HMPREF1566_RS07190, HMPREF1566_RS05500, HMPREF1566_RS00745, HMPREF1566_RS01320, HMPREF1566_RS17420, HMPREF1566_RS04375, HMPREF1566_RS05490, HMPREF1566_RS00275

Subsystem: Vitamin B6 metabolism